Core_model_1_0_0_alpha (Subasree514/Flux_Simulations): L-arginine biosynthesis I (via L-ornithine)
Organism: an organism or community that the file does not name
4 reactions.

1. ORNCARBAMTRANSFER-RXN:Ornithine carbamoyltransferase (ORNCARBAMTRANSFER_RXN_p), EC 2.1.3.3
   L-ORNITHINE + CARBAMOYL-P ⇌ H+ + Pi + L-CITRULLINE  (plastid)

2. ARGSUCCINSYN-RXN:argininosuccinate synthetase (ARGSUCCINSYN_RXN_p), EC 6.3.4.5
   L-ASPARTATE + ATP + L-CITRULLINE → PPi + H+ + AMP + L-ARGININO-SUCCINATE  (plastid)

3. ARGSUCCINLYA-RXN:Argininosuccinate lyase (ARGSUCCINLYA_RXN_p), EC 4.3.2.1
   L-ARGININO-SUCCINATE → L-Arginine + Fumarate  (plastid)

4. ORNITHINE-GLU-AMINOTRANSFORASE-RXN:Ornithine--oxo-acid aminotransferase (ORNITHINE_GLU_AMINOTRANSFORASE_RXN_m), EC 2.6.1.13
   2-KETOGLUTARATE + L-ORNITHINE ⇌ L GLUTAMATE GAMMA SEMIALDEHYDE + L-Glutamate  (mitochondrion)